Vitamin B6 metabolism in Salmonella enterica subsp enterica serovar Paratyphi A str JX05 19
Subsystem of AGORA2 Salmonella enterica subsp enterica serovar Paratyphi A str JX05 19, a genome-scale metabolic model of Salmonella enterica subsp enterica serovar Paratyphi A str JX05 19, version 2.01. It holds 13 reactions and 12 genes.

- 3-Amino-2-oxopropyl phosphate + 1-deoxy-D-xylulose 5-phosphate -> 2 H2O + H+ + Pyridoxine 5-phosphate + phosphate in the cytosol. pyridoxine 5-phosphate synthase (EC 2.6.99.2), encoded by 1072570.3.241.peg. MetaNetX MNXR8716.
- O2 + Pyridoxine 5-phosphate -> Hydrogen peroxide + Pyridoxal 5-phosphate in the cytosol. Pyridoxine 5-Phosphate Oxidase (EC 1.4.3.5), encoded by 1072570.3.1445.peg. MetaNetX MNXR4138.
- H2O + Pyridoxal 5-phosphate -> phosphate + Pyridoxal in the cytosol. Pyridoxal 5-Phosphate Phosphatase (EC 3.1.3.74), encoded by 1072570.3.2039_16.peg. Rhea 20536; KEGG R00173; MetaNetX MNXR103368.
- ATP + Pyridoxal -> ADP + H+ + Pyridoxal 5-phosphate in the cytosol. Pyridoxal Kinase (EC 2.7.1.35), encoded by 1072570.3.1443_11.peg or 1072570.3.399_11.peg. Rhea 10227; KEGG R00174; MetaNetX MNXR103361.
- NAD+ + Pyridoxine 5-phosphate -> H+ + NADH + Pyridoxal 5-phosphate in the cytosol. pyridoxine 5-phosphate oxidase (anaerboic (EC 1.4.3.5), no gene assigned.
- 4-Phospho-D-erythronate + NAD+ <-> H+ + NADH + 2-Oxo-3-hydroxy-4-phosphobutanoate in the cytosol. Erythronate 4-phosphate (4per) dehydrogenase (EC 1.1.1.290), encoded by 1072570.3.467_3.peg. MetaNetX MNXR4160.
- L-glutamate + 2-Oxo-3-hydroxy-4-phosphobutanoate <-> 2-Oxoglutarate + O-Phospho-4-hydroxy-L-threonine in the cytosol. O-Phospho-4-hydroxy-L-threonine:2-oxoglutarate aminotransferase (EC 2.6.1.52), encoded by 1072570.3.1881.peg. MetaNetX MNXR32039.
- H2O + O-Phospho-4-hydroxy-L-threonine -> 4-Hydroxy-L-threonine + phosphate in the cytosol. 4-Hydroxy-L-threonine synthase (EC 4.2.3.1), encoded by JXSPA_RS26885. MetaNetX MNXR239.
- NAD+ + O-Phospho-4-hydroxy-L-threonine <-> 2-Amino-3-oxo-4-phosphonooxybutyrate + H+ + NADH in the cytosol. NAD-dependent threonine 4-phosphate dehydrogenase (EC 1.1.1.262), encoded by 1072570.3.37_6.peg. MetaNetX MNXR85368.
- Glyceraldehyde 3-phosphate + L-glutamine + D-ribulose 5-phosphate(2-) -> L-glutamate + 3 H2O + H+ + phosphate + Pyridoxal 5-phosphate in the cytosol. Pyridoxine biosynthesis glutamine amidotransferase (EC 2.4.2.-), no gene assigned. MetaNetX MNXR79873.
- ATP + Pyridoxamine -> ADP + H+ + Pyridoxamine 5-phosphate in the cytosol. Pyridoxamine Kinase (EC 2.7.1.35), encoded by JXSPA_RS13145 or JXSPA_RS08865. Rhea 25107; KEGG R02493; MetaNetX MNXR103357.
- H2O + O2 + Pyridoxamine 5-phosphate -> Hydrogen peroxide + Ammonium + Pyridoxal 5-phosphate in the cytosol. Pyridoxamine 5-Phosphate Oxidase (EC 1.4.3.5), encoded by JXSPA_RS13155. MetaNetX MNXR84084.
- ATP + Pyridoxine -> ADP + H+ + Pyridoxine 5-phosphate in the cytosol. Pyridoxine Kinase (EC 2.7.1.35), encoded by JXSPA_RS08865 or JXSPA_RS13145. Rhea 25111; KEGG R01909; MetaNetX MNXR103362.

Genes: JXSPA_RS26885, 1072570.3.1881.peg, 1072570.3.1445.peg, 1072570.3.241.peg, 1072570.3.467_3.peg, 1072570.3.37_6.peg, JXSPA_RS13155, JXSPA_RS13145, JXSPA_RS08865, 1072570.3.1443_11.peg, 1072570.3.399_11.peg, 1072570.3.2039_16.peg